S1SBMLmodel (Benjamin-Reyes-S/MitoCore-curation-workflow): Serine and glycine biosynthesis
Organism: Homo sapiens
5 reactions and 5 genes.

reaction | equation | compartment | EC | gene rule | PMID
PGCD 3-Phospho-D-glycerate + NAD+ --> 3-Phosphonooxypyruvate + NADH + H+ | NAD + 3-Phospho-D-glycerate <-> H + NADH + 3-Phosphonooxypyruvate | cytosol | 1.1.1.95 | PHGDH | -
PSERT 3-Phosphonooxypyruvate + L-Glutamate --> O-Phospho-L-serine + 2-Oxoglutarate | L-Glutamate + 3-Phosphonooxypyruvate <-> 2-Oxoglutarate + O-Phospho-L-serine | cytosol | 2.6.1.52 | PSAT1 | -
PSP L O-Phospho-L-serine + H2O --> L-Serine + Orthophosphate | H2O + O-Phospho-L-serine -> Orthophosphate + L-Serine | cytosol | 3.1.3.3 | PSPH | -
GHMT2r Tetrahydrofolate + L-Serine --> 5,10-Methylenetetrahydrofolate + Glycine + H2O | Tetrahydrofolate + L-Serine <-> H2O + Glycine + 5,10-Methylenetetrahydrofolate | cytosol | 2.1.2.1 | SHMT1 | -
GHMT2rm Tetrahydrofolate + L-Serine --> 5,10-Methylenetetrahydrofolate + Glycine + H2O | Tetrahydrofolate + L-Serine <-> H2O + Glycine + 5,10-Methylenetetrahydrofolate | mitochondrion | 2.1.2.1 | SHMT2 | -

Genes: PHGDH, PSAT1, PSPH, SHMT1, SHMT2